MetaCyc:L-phenylalanine biosynthesis II in an organism or community that the file does not name
Subsystem of Model Exported from COBRA Toolbox (emilpaulitz/PCM), a genome-scale metabolic model of an organism or community that the file does not name. It holds 4 reactions and 10 genes.

- Chorismate ⇌ Prephenate in the chloroplast. Chorismate pyruvatemutase (EC 5.4.99.5), encoded by LOC107800931.
- Oxaloacetate + Arogenate ⇌ Aspartate + Prephenate in the chloroplast. L-arogenate:2-oxoglutarate aminotransferase (EC 2.6.1.57, 2.6.1.78), encoded by LOC107800597 or LOC107801356. Imported from aragem model, gpr from Uniprot
- H+, proton + Arogenate → H2O, water + CO2, carbon dioxide + Phenylalanine in the chloroplast. AGN dehydratase (EC 4.2.1.91), encoded by LOC107783107 or LOC107785483 or LOC107796572 or lcl_NW_015813597.1_prot_XP_016497610.1_11724 or lcl_NW_015815430.1_prot_XP_016498318.1_12361 or lcl_NW_015854284.1_prot_XP_016512498.1_25137 or lcl_NW_015909346.1_prot_XP_016459564.1_53081. KEGG R00691.
- H+, proton + Arogenate → H2O, water + CO2, carbon dioxide + Phenylalanine in the chloroplast. L-arogenate hydro-lyase (decarboxylating; L-phenylalanine-forming) (EC 4.2.1.51, 4.2.1.91), encoded by LOC107783107 or LOC107785483 or LOC107796572 or lcl_NW_015813597.1_prot_XP_016497610.1_11724 or lcl_NW_015815430.1_prot_XP_016498318.1_12361. Evidence and GPR from Uniprot or BRENDA

Genes: LOC107800931, LOC107783107, LOC107785483, LOC107796572, lcl_NW_015813597.1_prot_XP_016497610.1_11724, lcl_NW_015815430.1_prot_XP_016498318.1_12361, lcl_NW_015854284.1_prot_XP_016512498.1_25137, lcl_NW_015909346.1_prot_XP_016459564.1_53081, LOC107800597, LOC107801356